Transport of unknown mechanism in an organism or community that the file does not name
Subsystem of P3_C4 (Mvgnu/glyclact), a genome-scale metabolic model of an organism or community that the file does not name. It holds 5 reactions.
The model file names no subsystems; reactions are grouped by the subsystem or pathway that their identifiers have in BiGG, VMH, KEGG or MetaCyc, so a group may be only a fragment of its pathway.

Boundary reactions, extracellular space, leaves the system: Acetamide; 2-Aminoethylphosphonate; Hydroxylamine.
Boundary reactions, cytosol, both ways: Biotin.
Boundary reactions, cytosol, leaves the system: Isobutanol.